One subsystem of LF_bin_15_pep (JianfengLiu1/Biohydrogen_GEMs_iMeta), a genome-scale metabolic model of an organism or community that the file does not name: 4 reactions and 6 genes.
The model file names no subsystems; reactions are grouped by the subsystem or pathway that their identifiers have in BiGG, VMH, KEGG or MetaCyc, so a group may be only a fragment of its pathway.

1. CO2FO
   Carbon monoxide + Oxidized ferredoxin + H2O -> CO2 + Reduced ferredoxin + 2 H+  (cytosol)
   Genes: LF_bin_15_GM001541

2. FORMATE-DEHYDROGENASE-NADP+-RXN
   Formate + NADP+ -> CO2 + NADPH  (cytosol)
   Genes: LF_bin_15_GM001132

3. FNRR3
   Oxidized ferredoxin + Hydrogen -> Reduced ferredoxin + 2 H+  (cytosol)
   Genes: LF_bin_15_GM001210

4. NADH dehydrogenase (ubiquinone-8 & 3.5 protons), EC 1.6.5.3
   4.5 H+ [cytosol] + NADH [cytosol] + Ubiquinone-8 [cytosol] -> 3.5 H+ [extracellular space] + NAD+ [cytosol] + Ubiquinol-8 [cytosol]
   Genes: LF_bin_15_GM000718 and LF_bin_15_GM000719 and LF_bin_15_GM001929
   MetaNetX MNXR101873

Subsystem: Oxidoreduction of electron transfer metabolites